Terpenoid backbone biosynthesis in an organism or community that the file does not name
Subsystem of AAA023D18 (joshamilton/Hamilton_acI_2017), a genome-scale metabolic model of an organism or community that the file does not name. It holds 4 reactions and 3 genes.
The model file names no subsystems; reactions are grouped by the subsystem or pathway that their identifiers have in BiGG, VMH, KEGG or MetaCyc, so a group may be only a fragment of its pathway.

1. ATP: 4-(Cytidine 5'-diphospho)-2-C-methyl-D-erythritol (rxn03908_c), EC 2.7.1.148
   4--cytidine5-diphospho-2-C-methyl-D-erythritol <-> 2-phospho-4--cytidine5-diphospho-2-C-methyl-D-erythritol  (cytosol)
   Genes: AAA023D18_CDS_1394

2. 2-Phospho-4-(cytidine 5'-diphospho)-2-C-methyl-D-erythritol (rxn03910_c), EC 4.6.1.12
   2-phospho-4--cytidine5-diphospho-2-C-methyl-D-erythritol <-> CMP + 2-C-methyl-D-erythritol2-4-cyclodiphosphate  (cytosol)
   Genes: AAA023D18_CDS_1232

3. Geranyl-diphosphate:isopentenyl-diphosphate geranyltrans-transferase (rxn01466_c), EC 2.5.1.10
   Isopentenyldiphosphate + Geranyldiphosphate -> Farnesyldiphosphate  (cytosol)
   Genes: AAA023D18_CDS_1276

4. trans,trans-Farnesyl-diphosphate:isopentenyl-diphosphate (rxn01486_c), EC 2.5.1.29
   Isopentenyldiphosphate + Farnesyldiphosphate -> Geranylgeranyl diphosphate  (cytosol)
   Genes: AAA023D18_CDS_1276